A KEGG organism pathway
Organism: Moraxella sp. K02 (Prokaryotes > Bacteria > other Gammaproteobacteria > Moraxella)
Derived from the reference map by orthology, which does not show that the pathway is active here.
Only part of this genome's gene assignments is listed here.

## Reaction sequence 1 (genes listed for only part of it)
1) UDP-N-acetyl-alpha-D-glucosamine => UDP-3-O-(3-hydroxytetradecanoyl)-N-acetylglucosamine. (3R)-3-Hydroxytetradecanoyl-[acyl-carrier protein] + UDP-N-acetyl-alpha-D-glucosamine <=> Acyl-carrier protein + UDP-3-O-(3-hydroxytetradecanoyl)-N-acetylglucosamine (R04567, EC 2.3.1.129). Catalysed by UDP-N-acetylglucosamine acyltransferase: lpxA (MOXK02_09290).
2) UDP-3-O-(3-hydroxytetradecanoyl)-N-acetylglucosamine => UDP-3-O-(3-hydroxytetradecanoyl)-D-glucosamine. UDP-3-O-(3-hydroxytetradecanoyl)-N-acetylglucosamine + H2O <=> UDP-3-O-(3-hydroxytetradecanoyl)-D-glucosamine + Acetate (R04587, EC 3.5.1.108). Catalysed by UDP-3-O-[3-hydroxymyristoyl] N-acetylglucosamine deacetylase: lpxC (MOXK02_03240).
3) UDP-3-O-(3-hydroxytetradecanoyl)-D-glucosamine => UDP-2,3-bis(3-hydroxytetradecanoyl)glucosamine. UDP-3-O-(3-hydroxytetradecanoyl)-D-glucosamine + (3R)-3-Hydroxytetradecanoyl-[acyl-carrier protein] <=> UDP-2,3-bis(3-hydroxytetradecanoyl)glucosamine + Acyl-carrier protein (R04550, EC 2.3.1.191). Catalysed by UDP-3-O-[3-hydroxymyristoyl] glucosamine N-acyltransferase: lpxD (MOXK02_09270).
4) UDP-2,3-bis(3-hydroxytetradecanoyl)glucosamine => Lipid X. Reaction R04549.
5) UDP-2,3-bis(3-hydroxytetradecanoyl)glucosamine + Lipid X => Lipid A disaccharide. UDP-2,3-bis(3-hydroxytetradecanoyl)glucosamine + Lipid X <=> UDP + Lipid A disaccharide (R04606, EC 2.4.1.182). Catalysed by lipid-A-disaccharide synthase: lpxB (MOXK02_09710).
6) Lipid A disaccharide => 2,3,2'3'-Tetrakis(3-hydroxytetradecanoyl)-D-glucosaminyl-1,6-beta-D-glucosamine 1,4'-bisphosphate. ATP + Lipid A disaccharide <=> ADP + 2,3,2'3'-Tetrakis(3-hydroxytetradecanoyl)-D-glucosaminyl-1,6-beta-D-glucosamine 1,4'-bisphosphate (R04657, EC 2.7.1.130). Catalysed by tetraacyldisaccharide 4'-kinase: lpxK (MOXK02_10760).
7) 2,3,2'3'-Tetrakis(3-hydroxytetradecanoyl)-D-glucosaminyl-1,6-beta-D-glucosamine 1,4'-bisphosphate => 3-Deoxy-D-manno-octulosonyl-lipid IV(A). 2,3,2'3'-Tetrakis(3-hydroxytetradecanoyl)-D-glucosaminyl-1,6-beta-D-glucosamine 1,4'-bisphosphate + CMP-3-deoxy-D-manno-octulosonate <=> 3-Deoxy-D-manno-octulosonyl-lipid IV(A) + CMP (R04658, EC 2.4.99.12). Catalysed by 3-deoxy-D-manno-octulosonic-acid transferase: waaA (MOXK02_07310).
8) 3-Deoxy-D-manno-octulosonyl-lipid IV(A) => KDO2-lipid IVA. 3-Deoxy-D-manno-octulosonyl-lipid IV(A) + CMP-3-deoxy-D-manno-octulosonate <=> KDO2-lipid IVA + CMP (R05074, EC 2.4.99.13). Catalysed by 3-deoxy-D-manno-octulosonic-acid transferase: waaA.
9) KDO2-lipid IVA => Lauroyl-KDO2-lipid IV(A). Dodecanoyl-[acyl-carrier protein] + KDO2-lipid IVA <=> Lauroyl-KDO2-lipid IV(A) + Acyl-carrier protein (R05146, EC 2.3.1.241). Catalysed by Kdo2-lipid IVA lauroyltransferase/acyltransferase: lpxL (MOXK02_06640).
10) Lauroyl-KDO2-lipid IV(A) => KDO2-lipid A. Reaction R05075.

## Further reactions
Octadecanoyl-[acyl-carrier protein] + H. pylori KDO2-lipid IVA <=> Stearoyl-KDO2-lipid IVA + Acyl-carrier protein (R12193, EC 2.3.1.-). Catalysed by Kdo2-lipid IVA lauroyltransferase/acyltransferase: lpxL.
3-Deoxy-D-manno-octulosonyl-lipid IV(A) + CMP-3-deoxy-D-manno-octulosonate <=> Di[3-deoxy-D-manno-octulosonyl]-lipid IV(A) + CMP (R06285, EC 2.4.99.13). Catalysed by 3-deoxy-D-manno-octulosonic-acid transferase: waaA.

This pathway is Lipopolysaccharide biosynthesis - Moraxella sp. K02.
KEGG pathway mork00540
Class: Metabolism > Glycan biosynthesis and metabolism
